# Lysine biosynthesis - Pseudomonas putida W619
KEGG pathway ppw00300
Organism: Pseudomonas putida W619 (Prokaryotes > Bacteria > other Gammaproteobacteria > Pseudomonas)
Genes are placed on KEGG's reference pathway by orthology. The organism may not use every step.
Class: Metabolism > Amino acid metabolism

[Lysine biosynthesis, succinyl-DAP pathway, aspartate => lysine (module M00016, complete in this genome)]
(1) L-Aspartate => 4-Phospho-L-aspartate. ATP + L-Aspartate <=> ADP + 4-Phospho-L-aspartate (R00480, EC 2.7.2.4). Catalysed by aspartate kinase: PputW619_3762.
(2) 4-Phospho-L-aspartate => L-Aspartate 4-semialdehyde. L-Aspartate 4-semialdehyde + Orthophosphate + NADP+ <=> 4-Phospho-L-aspartate + NADPH + H+ (R02291, EC 1.2.1.11). Catalysed by aspartate-semialdehyde dehydrogenase: PputW619_1552.
(3) L-Aspartate 4-semialdehyde => (2S,4S)-4-Hydroxy-2,3,4,5-tetrahydrodipicolinate. L-Aspartate 4-semialdehyde + Pyruvate <=> (2S,4S)-4-Hydroxy-2,3,4,5-tetrahydrodipicolinate + H2O (R10147, EC 4.3.3.7). Catalysed by 4-hydroxy-tetrahydrodipicolinate synthase: PputW619_3975.
(4) (2S,4S)-4-Hydroxy-2,3,4,5-tetrahydrodipicolinate => 2,3,4,5-Tetrahydrodipicolinate. 2,3,4,5-Tetrahydrodipicolinate + NAD+ + H2O <=> (2S,4S)-4-Hydroxy-2,3,4,5-tetrahydrodipicolinate + NADH + H+ (R04198, EC 1.17.1.8). Catalysed by 4-hydroxy-tetrahydrodipicolinate reductase: PputW619_0707. Alternatively: 2,3,4,5-Tetrahydrodipicolinate + NADP+ + H2O <=> (2S,4S)-4-Hydroxy-2,3,4,5-tetrahydrodipicolinate + NADPH + H+ (R04199, EC 1.17.1.8). Catalysed by 4-hydroxy-tetrahydrodipicolinate reductase: PputW619_0707.
(5) 2,3,4,5-Tetrahydrodipicolinate => N-Succinyl-2-L-amino-6-oxoheptanedioate. Succinyl-CoA + 2,3,4,5-Tetrahydrodipicolinate + H2O <=> CoA + N-Succinyl-2-L-amino-6-oxoheptanedioate (R04365, EC 2.3.1.117). Catalysed by 2,3,4,5-tetrahydropyridine-2,6-dicarboxylate N-succinyltransferase: PputW619_4089.
(6) N-Succinyl-2-L-amino-6-oxoheptanedioate <=> N-Succinyl-LL-2,6-diaminoheptanedioate. N-Succinyl-LL-2,6-diaminoheptanedioate + 2-Oxoglutarate <=> N-Succinyl-2-L-amino-6-oxoheptanedioate + L-Glutamate (R04475, EC 2.6.1.17). Catalysed by acetylornithine/N-succinyldiaminopimelate aminotransferase: PputW619_4830; N-succinyldiaminopimelate aminotransferase: PputW619_4085.
(7) N-Succinyl-LL-2,6-diaminoheptanedioate => LL-2,6-Diaminoheptanedioate. N-Succinyl-LL-2,6-diaminoheptanedioate + H2O <=> Succinate + LL-2,6-Diaminoheptanedioate (R02734, EC 3.5.1.18). Catalysed by succinyl-diaminopimelate desuccinylase: PputW619_4094.
(8) LL-2,6-Diaminoheptanedioate <=> meso-2,6-Diaminoheptanedioate (R02735, EC 5.1.1.7). Catalysed by diaminopimelate epimerase: PputW619_0244.
(9) meso-2,6-Diaminoheptanedioate => L-Lysine. meso-2,6-Diaminoheptanedioate <=> L-Lysine + CO2 (R00451, EC 4.1.1.20). Catalysed by diaminopimelate decarboxylase: PputW619_0245.

[Further reactions]
- meso-2,6-Diaminoheptanedioate => UDP-N-acetylmuramoyl-L-alanyl-gamma-D-glutamyl-meso-2,6-diaminopimelate. ATP + UDP-N-acetylmuramoyl-L-alanyl-D-glutamate + meso-2,6-Diaminoheptanedioate <=> ADP + Orthophosphate + UDP-N-acetylmuramoyl-L-alanyl-gamma-D-glutamyl-meso-2,6-diaminopimelate (R02788, EC 6.3.2.13). Catalysed by UDP-N-acetylmuramoyl-L-alanyl-D-glutamate--2,6-diaminopimelate ligase: PputW619_0939.
- UDP-N-acetylmuramoyl-L-alanyl-gamma-D-glutamyl-meso-2,6-diaminopimelate => UDP-N-acetylmuramoyl-L-alanyl-D-glutamyl-6-carboxy-L-lysyl-D-alanyl-D-alanine. ATP + UDP-N-acetylmuramoyl-L-alanyl-gamma-D-glutamyl-meso-2,6-diaminopimelate + D-Alanyl-D-alanine <=> ADP + Orthophosphate + UDP-N-acetylmuramoyl-L-alanyl-D-glutamyl-6-carboxy-L-lysyl-D-alanyl-D-alanine (R04617, EC 6.3.2.10). Catalysed by UDP-N-acetylmuramoyl-tripeptide--D-alanyl-D-alanine ligase: PputW619_0940.
- L-Homoserine <=> L-Aspartate 4-semialdehyde. L-Homoserine + NAD+ <=> L-Aspartate 4-semialdehyde + NADH + H+ (R01773, EC 1.1.1.3). Catalysed by homoserine dehydrogenase: PputW619_4149.
- L-Homoserine <=> L-Aspartate 4-semialdehyde. L-Homoserine + NADP+ <=> L-Aspartate 4-semialdehyde + NADPH + H+ (R01775, EC 1.1.1.3). Catalysed by homoserine dehydrogenase: PputW619_4149.

[Modules complete in this genome]
- Lysine biosynthesis, succinyl-DAP pathway, aspartate => lysine (M00016)
